GCF_020709385.1 (pascalaldo/bigg_models_data): Citric Acid Cycle
Organism: an organism or community that the file does not name
7 reactions and 6 genes.
The model file names no subsystems; reactions are grouped by the subsystem or pathway that their identifiers have in BiGG, VMH, KEGG or MetaCyc, so a group may be only a fragment of its pathway.

- Fumarate + H2O ⇌ L-Malate in the cytosol. Fumarase (EC 4.2.1.2), encoded by CLOINNGCF_020709385_19360. Rhea 12460, 12461; KEGG R01082; MetaNetX MNXR99705.
- L-Malate + Nicotinamide adenine dinucleotide ⇌ H+ + Nicotinamide adenine dinucleotide - reduced + Oxaloacetate in the cytosol. Malate dehydrogenase (EC 1.1.1.299, 1.1.1.37), encoded by CLOINNGCF_020709385_08430. Rhea 21432, 21433; KEGG R00342; MetaNetX MNXR101439.
- Acetyl-CoA + H2O + Oxaloacetate → Citrate + Coenzyme A + H+ in the cytosol. Citrate synthase (EC 2.3.3.1, 2.3.3.16, 2.3.3.3), encoded by CLOINNGCF_020709385_08965 or CLOINNGCF_020709385_10930. Rhea 16845, 16846; KEGG R00351; MetaNetX MNXR96920.
- Citrate ⇌ Isocitrate in the cytosol. Aconitate hydratase (EC 4.2.1.3), encoded by CLOINNGCF_020709385_08960. Rhea 10336, 10337; KEGG R01324; MetaNetX MNXR95384.
- Cis-Aconitate + H2O ⇌ Isocitrate in the cytosol. Aconitase (half-reaction B, Isocitrate hydro-lyase) (EC 4.2.1.3), encoded by CLOINNGCF_020709385_08960. Rhea 22144, 22145; KEGG R01900; MetaNetX MNXR95387.
- Isocitrate + Nicotinamide adenine dinucleotide phosphate ⇌ 2-Oxoglutarate + CO2 + Nicotinamide adenine dinucleotide phosphate - reduced in the cytosol. Isocitrate dehydrogenase (NADP) (EC 1.1.1.42), encoded by CLOINNGCF_020709385_08970. Rhea 19629, 19630; KEGG R00267; MetaNetX MNXR100781.
- Citrate ⇌ Cis-Aconitate + H2O in the cytosol. Aconitase (half-reaction A, Citrate hydro-lyase) (EC 4.2.1.3), encoded by CLOINNGCF_020709385_08960. Rhea 10228, 10229; KEGG R01325; MetaNetX MNXR95386.

Genes: CLOINNGCF_020709385_08960, CLOINNGCF_020709385_08965, CLOINNGCF_020709385_10930, CLOINNGCF_020709385_19360, CLOINNGCF_020709385_08970, CLOINNGCF_020709385_08430